mycolic acid synthesis|Fatty Acid Biosynthesis FASII in an organism or community that the file does not name
Subsystem of AAA027J17Balanced (celawson87/reverseEcology), a genome-scale metabolic model of an organism or community that the file does not name. It holds 26 reactions and 6 genes.

- H+ + NADPH + 10-methyl-3-oxo-undecanoyl-ACP ⇌ NADP + 10-methyl-3-hydroxy-undecanoyl-ACP in the cytoplasm. 10-methyl-3-oxo-undecanoyl-ACP:NADP+ oxidoreductase (EC 1.1.1.0), encoded by kb|g.236159.CDS.714 or kb|g.236159.CDS.762 or kb|g.236159.CDS.713 or kb|g.236159.CDS.817 or kb|g.236159.CDS.550 or kb|g.236159.CDS.340.
- H+ + NADPH + 10-methyl-3-oxo-dodecanoyl-ACP ⇌ NADP + 10-methyl-3-hydroxy-dodecanoyl-ACP in the cytoplasm. 10-methyl-3-oxo-dodecanoyl-ACP:NADP+ oxidoreductase (EC 1.1.1.0), encoded by kb|g.236159.CDS.714 or kb|g.236159.CDS.762 or kb|g.236159.CDS.713 or kb|g.236159.CDS.817 or kb|g.236159.CDS.550 or kb|g.236159.CDS.340.
- NADP + (R)-3-Hydroxyoctanoyl-[acyl-carrier protein] ⇌ H+ + NADPH + 3-oxooctanoyl-acp in the cytoplasm. (3R)-3-Hydroxyoctanoyl-[acyl-carrier-protein]:NADP+ oxidoreductase (EC 1.1.1.100, 2.3.1.85, 2.3.1.86), encoded by kb|g.236159.CDS.714 or kb|g.236159.CDS.762 or kb|g.236159.CDS.713 or kb|g.236159.CDS.817 or kb|g.236159.CDS.550 or kb|g.236159.CDS.340.
- H+ + NADPH + 12-methyl-3-oxo-tetra-decanoyl-ACP ⇌ NADP + 12-methyl-3-hydroxy-tetra-decanoyl-ACP in the cytoplasm. 12-methyl-3-oxo-tetra-decanoyl-ACP:NADP+ oxidoreductase (EC 1.1.1.0), encoded by kb|g.236159.CDS.714 or kb|g.236159.CDS.762 or kb|g.236159.CDS.713 or kb|g.236159.CDS.817 or kb|g.236159.CDS.550 or kb|g.236159.CDS.340.
- NADP + HMA ⇌ H+ + NADPH + 3-oxotetradecanoyl-acp in the cytoplasm. (3R)-3-Hydroxytetradecanoyl-[acyl-carrier-protein]:NADP+ (EC 1.1.1.100, 2.3.1.85, 2.3.1.86), encoded by kb|g.236159.CDS.714 or kb|g.236159.CDS.762 or kb|g.236159.CDS.713 or kb|g.236159.CDS.817 or kb|g.236159.CDS.550 or kb|g.236159.CDS.340.
- NADP + D-3-Hydroxyhexanoyl-[acp] ⇌ H+ + NADPH + 3-Oxohexanoyl-[acp] in the cytoplasm. (3R)-3-Hydroxyhexanoyl-[acyl-carrier-protein]:NADP+ oxidoreductase (EC 1.1.1.100, 2.3.1.85, 2.3.1.86), encoded by kb|g.236159.CDS.714 or kb|g.236159.CDS.762 or kb|g.236159.CDS.713 or kb|g.236159.CDS.817 or kb|g.236159.CDS.550 or kb|g.236159.CDS.340.
- H+ + NADPH + 5-methyl-3-oxo-hexanoyl-ACP ⇌ NADP + 5-methyl-3-hydroxy-hexanoyl-ACP in the cytoplasm. 5-methyl-3-oxo-hexanoyl-ACP:NADP+ oxidoreductase (EC 1.1.1.0), encoded by kb|g.236159.CDS.714 or kb|g.236159.CDS.762 or kb|g.236159.CDS.713 or kb|g.236159.CDS.817 or kb|g.236159.CDS.550 or kb|g.236159.CDS.340.
- H+ + NADPH + 11-methyl-3-oxo-dodecanoyl-ACP ⇌ NADP + 11-methyl-3-hydroxy-dodecanoyl-ACP in the cytoplasm. 11-methyl-3-oxo-dodecanoyl-ACP:NADP+ oxidoreductase (EC 1.1.1.0), encoded by kb|g.236159.CDS.714 or kb|g.236159.CDS.762 or kb|g.236159.CDS.713 or kb|g.236159.CDS.817 or kb|g.236159.CDS.550 or kb|g.236159.CDS.340.
- NADP + D-3-Hydroxydodecanoyl-[acp] ⇌ H+ + NADPH + 3-oxododecanoyl-acp in the cytoplasm. (3R)-3-Hydroxydodecanoyl-[acyl-carrier-protein]:NADP+ oxidoreductase (EC 1.1.1.100, 2.3.1.85, 2.3.1.86), encoded by kb|g.236159.CDS.714 or kb|g.236159.CDS.762 or kb|g.236159.CDS.713 or kb|g.236159.CDS.817 or kb|g.236159.CDS.550 or kb|g.236159.CDS.340.
- H+ + NADPH + 3-Oxooctodecanoyl-ACP ⇌ NADP + 3-Hydroxyoctodecanoyl-ACP in the cytoplasm. 3-Hydroxyoctodecanoyl-ACP:NADP+ oxidoreductase (EC 1.1.1.0), encoded by kb|g.236159.CDS.714 or kb|g.236159.CDS.762 or kb|g.236159.CDS.713 or kb|g.236159.CDS.817 or kb|g.236159.CDS.550 or kb|g.236159.CDS.340.
- H+ + NADPH + 8-methyl-3-oxo-decanoyl-ACP ⇌ NADP + 8-methyl-3-hydroxy-decanoyl-ACP in the cytoplasm. 8-methyl-3-oxo-decanoyl-ACP:NADP+ oxidoreductase (EC 1.1.1.0), encoded by kb|g.236159.CDS.714 or kb|g.236159.CDS.762 or kb|g.236159.CDS.713 or kb|g.236159.CDS.817 or kb|g.236159.CDS.550 or kb|g.236159.CDS.340.
- H+ + NADPH + 8-methyl-3-oxo-nonanoyl-ACP ⇌ NADP + 8-methyl-3-hydroxy-nonanoyl-ACP in the cytoplasm. 8-methyl-3-oxo-nonanoyl-ACP:NADP+ oxidoreductase (EC 1.1.1.0), encoded by kb|g.236159.CDS.714 or kb|g.236159.CDS.762 or kb|g.236159.CDS.713 or kb|g.236159.CDS.817 or kb|g.236159.CDS.550 or kb|g.236159.CDS.340.
- H+ + NADPH + 9-methyl-3-oxo-decanoyl-ACP ⇌ NADP + 9-methyl-3-hydroxy-decanoyl-ACP in the cytoplasm. 9-methyl-3-oxo-decanoyl-ACP:NADP+ oxidoreductase (EC 1.1.1.0), encoded by kb|g.236159.CDS.714 or kb|g.236159.CDS.762 or kb|g.236159.CDS.713 or kb|g.236159.CDS.817 or kb|g.236159.CDS.550 or kb|g.236159.CDS.340.
- NADP + R-3-hydroxypalmitoyl-acyl-carrierprotein- ⇌ H+ + NADPH + 3-oxohexadecanoyl-acp in the cytoplasm. (3R)-3-Hydroxypalmitoyl-[acyl-carrier-protein]:NADP+ oxidoreductase (EC 1.1.1.100, 2.3.1.85, 2.3.1.86), encoded by kb|g.236159.CDS.714 or kb|g.236159.CDS.762 or kb|g.236159.CDS.713 or kb|g.236159.CDS.817 or kb|g.236159.CDS.550 or kb|g.236159.CDS.340.
- H+ + NADPH + 12-methyl-3-oxo-tridecanoyl-ACP ⇌ NADP + 12-methyl-3-hydroxy-tridecanoyl-ACP in the cytoplasm. 12-methyl-3-oxo-tridecanoyl-ACP:NADP+ oxidoreductase (EC 1.1.1.0), encoded by kb|g.236159.CDS.714 or kb|g.236159.CDS.762 or kb|g.236159.CDS.713 or kb|g.236159.CDS.817 or kb|g.236159.CDS.550 or kb|g.236159.CDS.340.
- H+ + NADPH + 6-methyl-3-oxo-octanoyl-ACP ⇌ NADP + 6-methyl-3-hydroxy-octanoyl-ACP in the cytoplasm. 6-methyl-3-oxo-octanoyl-ACP:NADP+ oxidoreductase (EC 1.1.1.0), encoded by kb|g.236159.CDS.714 or kb|g.236159.CDS.762 or kb|g.236159.CDS.713 or kb|g.236159.CDS.817 or kb|g.236159.CDS.550 or kb|g.236159.CDS.340.
- H+ + NADPH + 14-methyl-3-oxo-pentadecanoyl-ACP ⇌ NADP + 14-methyl-3-hydroxy-pentadecanoyl-ACP in the cytoplasm. 14-methyl-3-oxo-pentadecanoyl-ACP:NADP+ oxidoreductase (EC 1.1.1.0), encoded by kb|g.236159.CDS.714 or kb|g.236159.CDS.762 or kb|g.236159.CDS.713 or kb|g.236159.CDS.817 or kb|g.236159.CDS.550 or kb|g.236159.CDS.340.
- H+ + NADPH + 4-methyl-3-oxo-pentanoyl-ACP ⇌ NADP + 4-methyl-3-hydroxy-pentanoyl-ACP in the cytoplasm. 4-methyl-3-oxo-pentanoyl-ACP:NADP+ oxidoreductase (EC 1.1.1.0), encoded by kb|g.236159.CDS.714 or kb|g.236159.CDS.762 or kb|g.236159.CDS.713 or kb|g.236159.CDS.817 or kb|g.236159.CDS.550 or kb|g.236159.CDS.340.
- NADP + (R)-3-Hydroxybutanoyl-[acyl-carrier protein] ⇌ H+ + NADPH + Acetoacetyl-ACP in the cytoplasm. (3R)-3-Hydroxybutanoyl-[acyl-carrier protein]:NADP+ oxidoreductase (EC 1.1.1.100, 2.3.1.85, 2.3.1.86), encoded by kb|g.236159.CDS.714 or kb|g.236159.CDS.762 or kb|g.236159.CDS.713 or kb|g.236159.CDS.817 or kb|g.236159.CDS.550 or kb|g.236159.CDS.340.
- H+ + NADPH + 13-methyl-3-oxo-tetra-decanoyl-ACP ⇌ NADP + 13-methyl-3-hydroxy-tetra-decanoyl-ACP in the cytoplasm. 13-methyl-3-oxo-tetra-decanoyl-ACP:NADP+ oxidoreductase (EC 1.1.1.0), encoded by kb|g.236159.CDS.714 or kb|g.236159.CDS.762 or kb|g.236159.CDS.713 or kb|g.236159.CDS.817 or kb|g.236159.CDS.550 or kb|g.236159.CDS.340.
- NADP + (R)-3-Hydroxydecanoyl-[acyl-carrier protein] ⇌ H+ + NADPH + 3-oxodecanoyl-acp in the cytoplasm. (3R)-3-Hydroxydecanoyl-[acyl-carrier-protein]:NADP+ oxidoreductase (EC 1.1.1.100, 2.3.1.85, 2.3.1.86), encoded by kb|g.236159.CDS.714 or kb|g.236159.CDS.762 or kb|g.236159.CDS.713 or kb|g.236159.CDS.817 or kb|g.236159.CDS.550 or kb|g.236159.CDS.340.
- H+ + NADPH + 4-methyl-3-oxo-hexanoyl-ACP ⇌ NADP + 4-methyl-3-hydroxy-hexanoyl-ACP in the cytoplasm. 4-methyl-3-oxo-hexanoyl-ACP:NADP+ oxidoreductase (EC 1.1.1.0), encoded by kb|g.236159.CDS.714 or kb|g.236159.CDS.762 or kb|g.236159.CDS.713 or kb|g.236159.CDS.817 or kb|g.236159.CDS.550 or kb|g.236159.CDS.340.
- H+ + NADPH + 6-methyl-3-oxo-heptanoyl-ACP ⇌ NADP + 6-methyl-3-hydroxy-heptanoyl-ACP in the cytoplasm. 6-methyl-3-oxo-heptanoyl-ACP:NADP+ oxidoreductase (EC 1.1.1.0), encoded by kb|g.236159.CDS.714 or kb|g.236159.CDS.762 or kb|g.236159.CDS.713 or kb|g.236159.CDS.817 or kb|g.236159.CDS.550 or kb|g.236159.CDS.340.
- H+ + NADPH + 15-methyl-3-oxo-hexa-decanoyl-ACP ⇌ NADP + 15-methyl-3-hydroxy-hexa-decanoyl-ACP in the cytoplasm. 15-methyl-3-oxo-hexa-decanoyl-ACP:NADP+ oxidoreductase (EC 1.1.1.0), encoded by kb|g.236159.CDS.714 or kb|g.236159.CDS.762 or kb|g.236159.CDS.713 or kb|g.236159.CDS.817 or kb|g.236159.CDS.550 or kb|g.236159.CDS.340.
- H+ + NADPH + 7-methyl-3-oxo-octanoyl-ACP ⇌ NADP + 7-methyl-3-hydroxy-octanoyl-ACP in the cytoplasm. 7-methyl-3-oxo-octanoyl-ACP:NADP+ oxidoreductase (EC 1.1.1.0), encoded by kb|g.236159.CDS.714 or kb|g.236159.CDS.762 or kb|g.236159.CDS.713 or kb|g.236159.CDS.817 or kb|g.236159.CDS.550 or kb|g.236159.CDS.340.
- H+ + NADPH + 14-methyl-3-oxo-hexa-decanoyl-ACP ⇌ NADP + 14-methyl-3-hydroxy-hexa-decanoyl-ACP in the cytoplasm. 14-methyl-3-oxo-hexa-decanoyl-ACP:NADP+ oxidoreductase (EC 1.1.1.0), encoded by kb|g.236159.CDS.714 or kb|g.236159.CDS.762 or kb|g.236159.CDS.713 or kb|g.236159.CDS.817 or kb|g.236159.CDS.550 or kb|g.236159.CDS.340.

Genes: kb|g.236159.CDS.714, kb|g.236159.CDS.762, kb|g.236159.CDS.713, kb|g.236159.CDS.817, kb|g.236159.CDS.550, kb|g.236159.CDS.340